AGORA2 Erysipelotrichaceae nov ERR1203923: Cholesterol metabolism
Organism: Erysipelotrichaceae nov ERR1203923
4 reactions and 3 genes.

- Dimethylallyl diphosphate + Isopentenyl diphosphate => Geranyl diphosphate + Diphosphate in the cytosol. Dimethylallyltranstransferase (EC 2.5.1.1), encoded by unknown genes and ERR1203923.contigs.RAST.CDS.3664 and unknown gene.
- Geranyl diphosphate + Isopentenyl diphosphate => Farnesyl diphosphate + Diphosphate in the cytosol. Geranyltranstransferase (EC 2.5.1.10), encoded by ERR1203923.contigs.RAST.CDS.3664 and unknown genes.
- Farnesyl diphosphate + Isopentenyl diphosphate => 2-trans,6-trans,10-trans-geranylgeranyl diphosphate(3-) + Diphosphate in the cytosol. Farnesyltranstransferase (EC 2.5.1.29), encoded by ERR1203923.contigs.RAST.CDS.3959.
- Farnesyl diphosphate + Isopentenyl diphosphate => Diphosphate + trans,trans,cis-Geranylgeranyl diphosphate in the cytosol. Farnesyltranstransferase (Trans, Trans, Cis-Geranylgeranyl Diphosphate-Generating) (EC 2.5.1.-), encoded by ERR1203923.contigs.RAST.CDS.3764.